One subsystem of SRR9205544.asm1 (Gibbons-Lab/2021_microbiome_course_data), a genome-scale metabolic model of an organism or community that the file does not name: 16 reactions and 21 genes.
The model file names no subsystems; reactions are grouped by the subsystem or pathway that their identifiers have in BiGG, VMH, KEGG or MetaCyc, so a group may be only a fragment of its pathway.

reaction | equation | compartment | EC | gene rule | PMID
Aminopropanol dehydrogenase reversible | Aminoacetone + H+ + NADH <=> 1-Aminopropan-2-ol + NAD+ | cytosol | 1.1.1.75, 2.3.1.37 | - | -
Aspartate kinase | L-Aspartate + ATP <=> 4-Phospho-L-aspartate + ADP | cytosol | 2.7.2.4 | k141_51_173 or k141_51_201 or k141_99_4 | -
Aspartate-semialdehyde dehydrogenase | L-Aspartate 4-semialdehyde + NADP+ + Phosphate <=> 4-Phospho-L-aspartate + H+ + NADPH | cytosol | 1.2.1.11 | k141_88_256 | -
L-allo-threonine dehydrogenase | L-Allo-threonine + NADP+ <=> L-2-Amino-3-oxobutanoate + H+ + NADPH | cytosol | 1.1.1.381 | k141_15_12 | -
Homoserine dehydrogenase (NADPH) | L-Homoserine + NADP+ <=> L-Aspartate 4-semialdehyde + H+ + NADPH | cytosol | 1.1.1.3 | k141_51_173 | -
Dihydrodipicolinate synthase | L-Aspartate 4-semialdehyde + Pyruvate => 2,3-Dihydrodipicolinate + 2 H2O + H+ | cytosol | - | k141_35_73 | -
Dihydrodipicolinate reductase (NADPH) | 2,3-Dihydrodipicolinate + H+ + NADPH => NADP+ + 2,3,4,5-Tetrahydrodipicolinate | cytosol | 1.3.1.26 | k141_88_25 | -
Tetrahydrodipicolinate succinylase | H2O + Succinyl-CoA + 2,3,4,5-Tetrahydrodipicolinate => CoA + N-Succinyl-2-L-amino-6-oxoheptanedioate | cytosol | 2.3.1.117 | k141_20_4 or k141_42_11 | -
Succinyldiaminopimelate transaminase | 2-Oxoglutarate + N-Succinyl-LL-2,6-diaminoheptanedioate <=> L-Glutamate + N-Succinyl-2-L-amino-6-oxoheptanedioate | cytosol | 2.6.1.17 | k141_25_32 or k141_51_186 or k141_51_244 or k141_68_16 or k141_83_153 | -
Succinyl-diaminopimelate desuccinylase | H2O + N-Succinyl-LL-2,6-diaminoheptanedioate => LL-2,6-Diaminoheptanedioate + Succinate | cytosol | 3.5.1.18 | k141_92_64 | -
Diaminopimelate epimerase | LL-2,6-Diaminoheptanedioate <=> Meso-2,6-Diaminoheptanedioate | cytosol | 5.1.1.7 | k141_28_263 | -
Diaminopimelate decarboxylase | Meso-2,6-Diaminoheptanedioate + H+ => CO2 + L-Lysine | cytosol | 4.1.1.20 | k141_99_3 | -
Lysine decarboxylase | H+ + L-Lysine => 1,5-Diaminopentane + CO2 | cytosol | 4.1.1.18 | k141_104_16 | -
L-allo-Threonine Aldolase | L-Allo-threonine => Acetaldehyde + Glycine | cytosol | - | k141_14_76 or k141_7_38 | -
Threonine synthase | H2O + O-Phospho-L-homoserine => Phosphate + L-Threonine | cytosol | 4.2.3.1 | k141_51_171 | -
Threonine aldolase | L-Threonine => Acetaldehyde + Glycine | cytosol | 4.1.2.48, 4.1.2.5 | k141_14_76 or k141_7_38 | -

Genes: k141_88_256, k141_51_173, k141_51_201, k141_99_4, k141_15_12, k141_99_3, k141_28_263, k141_88_25, k141_35_73, k141_104_16, k141_92_64, k141_25_32, k141_51_186, k141_51_244, k141_68_16, k141_83_153, k141_20_4, k141_42_11, k141_14_76, k141_7_38, k141_51_171

Subsystem: Threonine and Lysine Metabolism